One subsystem of AGORA2 Streptococcus mitis SK1073, a genome-scale metabolic model of Streptococcus mitis SK1073, version 2.01: 28 reactions and 38 genes.

1. 6-phospho-beta-glucosidase, EC 3.2.1.86
   H2O + Salicin 6-phosphate → 2-(Hydroxymethyl)phenol + D-Glucose 6-phosphate  (cytosol)
   Genes: HMPREF9958_RS10860 or WP_000943534.1 or KK076_RS06695 [WP_000136868.1]

2. alpha-D-Glucose 6-phosphate ketol-isomerase, EC 5.3.1.9
   D-Glucose 6-phosphate ⇌ beta-D-glucose 6-phosphate  (cytosol)
   Genes: HMPREF9958_RS04350 or KK076_RS00970 [WP_000018268.1]

3. beta-D-Glucose 6-phosphate ketol-isomerase, EC 5.3.1.9
   beta-D-glucose 6-phosphate ⇌ D-Fructose 6-phosphate  (cytosol)
   Genes: KK076_RS00970 [WP_000018268.1] or HMPREF9958_RS04350

4. Phosphofructokinase, EC 2.7.1.11
   ATP + D-Fructose 6-phosphate → ADP + D-Fructose 1,6-bisphosphate + H+  (cytosol)
   Genes: 1008452.3.1251_22.peg

5. Fructose-Bisphosphate Aldolase, EC 4.1.2.13
   D-Fructose 1,6-bisphosphate ⇌ Dihydroxyacetone phosphate + Glyceraldehyde 3-phosphate  (cytosol)
   Genes: 1008452.3.155_5.peg

6. Triose-Phosphate Isomerase, EC 5.3.1.1
   Dihydroxyacetone phosphate ⇌ Glyceraldehyde 3-phosphate  (cytosol)
   Genes: 1008452.3.744_45.peg

7. Glyceraldehyde-3-Phosphate Dehydrogenase, EC 1.2.1.12, 1.2.1.59
   Glyceraldehyde 3-phosphate + NAD+ + phosphate ⇌ 3-Phospho-D-glyceroyl phosphate + H+ + NADH  (cytosol)

8. Phosphoglycerate Kinase, EC 2.7.2.3
   3-Phospho-D-glycerate + ATP ⇌ 3-Phospho-D-glyceroyl phosphate + ADP  (cytosol)
   Genes: 1008452.3.552_30.peg

9. Glucose-6-Phosphate Isomerase, EC 5.3.1.9
   D-Glucose 6-phosphate ⇌ D-Fructose 6-phosphate  (cytosol)
   Genes: 1008452.3.254_27.peg

10. Phosphoglucomutase, EC 5.4.2.2, 5.4.2.5, 5.4.2.8
   D-Glucose 1-phosphate ⇌ D-Glucose 6-phosphate  (cytosol)
   Genes: HMPREF9958_RS12075 or WP_000121686.1

11. Salicin 6 phosphate glucohydrolase, EC 3.2.1.86
   H2O + Salicin 6-phosphate → 2-(Hydroxymethyl)phenol + beta-D-glucose 6-phosphate  (cytosol)
   Genes: (HMPREF9958_RS10860 or KK076_RS06695 [WP_000136868.1] or WP_000943534.1) or (HMPREF9958_RS10860 or KK076_RS06695 [WP_000136868.1] or WP_000943534.1)

12. Arbutin 6-phosphate glucohydrolase, EC 3.2.1.86
   Arbutin 6-phosphate + H2O → D-Glucose 6-phosphate + Hydroquinone  (cytosol)
   Genes: KK076_RS06695 [WP_000136868.1] or WP_000943534.1 or HMPREF9958_RS10860

13. Arbutin 6-phosphate glucohydrolase, EC 3.2.1.86
   Arbutin 6-phosphate + H2O → beta-D-glucose 6-phosphate + Hydroquinone  (cytosol)
   Genes: (HMPREF9958_RS10860 or KK076_RS06695 [WP_000136868.1] or WP_000943534.1) or (KK076_RS06695 [WP_000136868.1] or WP_000943534.1 or HMPREF9958_RS10860)

14. Acetyl Coenzyme A Synthetase, EC 6.2.1.1
   Acetate + ATP + CoA → Acetyl-CoA + AMP + Diphosphate  (cytosol)

15. pyruvate dehydrogenase (dihydrolipoamide) reversible, EC 2.3.1.12
   S-Acetyldihydrolipoamide + CoA ⇌ Acetyl-CoA + dihydrolipoamide  (cytosol)
   Genes: HMPREF9958_RS09695

16. pyruvate dehydrogenase (dihydrolipoamide dehydrogenase), EC 1.8.1.4
   dihydrolipoamide + NAD+ → H+ + lipoamide + NADH  (cytosol)
   Genes: HMPREF9958_RS09700 or HMPREF9958_RS03685

17. alcohol dehydrogenase (ethanol), EC 1.1.1.1, 1.1.1.71
   Ethanol + NAD+ ⇌ Acetaldehyde + H+ + NADH  (cytosol)
   Genes: (HMPREF9958_RS04145 or HMPREF9958_RS05580 or HMPREF9958_RS06340 or WP_000649459.1) or (HMPREF9958_RS05580 or HMPREF9958_RS04145 or HMPREF9958_RS06340 or WP_000649459.1)

18. 6-phospho-beta-glucosidase, EC 3.2.1.86
   6-Phospho-beta-D-glucosyl-(1,4)-D-glucose + H2O → D-Glucose 6-phosphate + D-glucose  (cytosol)
   Genes: (HMPREF9958_RS10860 or WP_000943534.1 or KK076_RS06695 [WP_000136868.1]) or (HMPREF9958_RS10860 or KK076_RS06695 [WP_000136868.1] or WP_000943534.1)

19. aldose 1-epimerase (glucose), reversible, EC 5.1.3.3
   beta D-glucose ⇌ D-glucose  (cytosol)
   Genes: HMPREF9958_RS04710 or WP_000119717.1

20. Hexokinase (D-Glucose:ATP), EC 2.7.1.1, 2.7.1.2
   ATP + D-glucose → ADP + D-Glucose 6-phosphate + H+  (cytosol)
   Genes: WP_000078567.1 or HMPREF9958_RS06530

21. Enolase, EC 4.2.1.11
   D-Glycerate 2-phosphate ⇌ H2O + Phosphoenolpyruvate  (cytosol)
   Genes: 1008452.3.1764_3.peg

22. Pyruvate Kinase, EC 2.7.1.40
   ADP + H+ + Phosphoenolpyruvate → ATP + Pyruvate  (cytosol)
   Genes: 1008452.3.1252_36.peg

23. L-Lactate Dehydrogenase, EC 1.1.1.27
   L-lactate + NAD+ ⇌ H+ + NADH + Pyruvate  (cytosol)
   Genes: (HMPREF9958_RS09435 or WP_000204729.1) or (HMPREF9958_RS09435 or WP_000204729.1)

24. fructose-1-phosphate kinase, EC 2.7.1.56
   ATP + D-Fructose 1-phosphate → ADP + D-Fructose 1,6-bisphosphate + H+  (cytosol)
   Genes: ((HMPREF9958_RS10575 or WP_000640819.1) and (WP_000604284.1 or HMPREF9958_RS09550)) or (WP_000191947.1 or HMPREF9958_RS05590)

25. glucose-1-phosphate adenylyltransferase, EC 2.7.7.27
   ATP + D-Glucose 1-phosphate + H+ → ADP alpha-D-glucoside(2-) + Diphosphate  (cytosol)
   Genes: HMPREF9958_RS12035 and (HMPREF9958_RS12040 or WP_000787251.1)

26. ATPD-glucose 6-phosphotransferase, EC 2.7.1.1
   ATP + beta D-glucose → ADP + beta-D-glucose 6-phosphate + H+  (cytosol)
   Genes: HMPREF9958_RS06530 or WP_000078567.1

27. Phosphofructokinase, EC 2.7.1.11
   ATP + D-Tagatose 6-phosphate → ADP + H+ + D-Tagatose 1,6-biphosphate  (cytosol)
   Genes: ((WP_000604284.1 or HMPREF9958_RS09550) and (HMPREF9958_RS10575 or WP_000640819.1)) or HMPREF9958_RS09425 or (WP_000191947.1 or HMPREF9958_RS05590)

28. Phosphoglycerate Mutase, EC 5.4.2.1, 5.4.2.11, 5.4.2.12
   D-Glycerate 2-phosphate ⇌ 3-Phospho-D-glycerate  (cytosol)
   Genes: 1008452.3.84_33.peg

Genes: HMPREF9958_RS10860, WP_000943534.1, KK076_RS06695, HMPREF9958_RS04145, HMPREF9958_RS05580, HMPREF9958_RS06340, WP_000649459.1, 1008452.3.1764_3.peg, 1008452.3.155_5.peg, HMPREF9958_RS10575, WP_000640819.1, WP_000604284.1, HMPREF9958_RS09550, WP_000191947.1, HMPREF9958_RS05590, HMPREF9958_RS04350, KK076_RS00970, HMPREF9958_RS04710, WP_000119717.1, HMPREF9958_RS12035, HMPREF9958_RS12040, WP_000787251.1, WP_000078567.1, HMPREF9958_RS06530, HMPREF9958_RS09435, WP_000204729.1, HMPREF9958_RS09695, HMPREF9958_RS09700, HMPREF9958_RS03685, 1008452.3.1251_22.peg, HMPREF9958_RS09425, 1008452.3.254_27.peg, 1008452.3.552_30.peg, 1008452.3.84_33.peg, HMPREF9958_RS12075, WP_000121686.1, 1008452.3.1252_36.peg, 1008452.3.744_45.peg

Subsystem: Glycolysis/gluconeogenesis